One subsystem of blankName (saracardoso/Metabolic_Models), a genome-scale metabolic model of Homo sapiens: 12 reactions and 6 genes.

reaction | equation | compartment | EC | gene rule | PMID
MAR02281 | H+ + myristoyl-CoA + NADPH + O2 -> (9E)-tetradecenoyl-CoA + 2 H2O + NADP+ | cytosol | 1.14.19.1 | SCD or SCD5 | - Closed in the default model.
MAR02282 | H+ + myristoyl-CoA + NADPH + O2 -> (7Z)-tetradecenoyl-CoA + 2 H2O + NADP+ | cytosol | 1.14.19.1 | SCD or SCD5 | -
MAR02284 | H+ + myristoyl-CoA + NADPH + O2 -> 5-tetradecenoyl-CoA + 2 H2O + NADP+ | cytosol | 1.14.19.1 | SCD or SCD5 | -
MAR02286 | H+ + NADPH + O2 + palmitoyl-CoA -> 2 H2O + NADP+ + palmitoleoyl-CoA | cytosol | 1.14.19.1 | SCD or SCD5 | - Closed in the default model.
MAR02287 | H+ + NADPH + O2 + palmitoyl-CoA -> 7-hexadecenoyl-CoA + 2 H2O + NADP+ | cytosol | 1.14.19.1 | SCD or SCD5 | - Closed in the default model.
MAR02292 | H+ + NADPH + O2 + stearoyl-CoA -> (13Z)-octadecenoyl-CoA + 2 H2O + NADP+ | cytosol | 1.14.19.1 | SCD or SCD5 | - Closed in the default model.
MAR02293 | H+ + NADPH + O2 + stearoyl-CoA -> cis-vaccenoyl-CoA + 2 H2O + NADP+ | cytosol | 1.14.19.1 | SCD or SCD5 | -
MAR02294 | H+ + NADPH + O2 + stearoyl-CoA -> 2 H2O + NADP+ + oleoyl-CoA | cytosol | 1.14.19.1 | SCD or SCD5 or FADS6 | - Closed in the default model.
MAR02359 | H+ + NADPH + O2 + oleoyl-CoA -> (6Z,9Z)-octadecadienoyl-CoA + 2 H2O + NADP+ | cytosol | 1.14.19.- | FADS2 or FADS1 or FADS3 | - Closed in the default model.
MAR02295 | H+ + NADPH + O2 + stearoyl-CoA -> (9E)-octadecenoyl-CoA + 2 H2O + NADP+ | cytosol | 1.14.19.1 | SCD or SCD5 | - Closed in the default model.
MAR02296 | H+ + NADPH + O2 + stearoyl-CoA -> (7Z)-octadecenoyl-CoA + 2 H2O + NADP+ | cytosol | 1.14.19.1 | SCD or SCD5 | -
MAR02365 | (8Z,11Z)-eicosadienoyl-CoA + H+ + NADPH + O2 -> (5Z,8Z,11Z)-eicosatrienoyl-CoA + 2 H2O + NADP+ | cytosol | 1.14.19.- | FADS2 or FADS1 or FADS3 | -

Subsystem: Fatty acid desaturation (even-chain)